# Sulfur cycle - Methanobacterium alkalithermotolerans
KEGG pathway meme01320
Organism: Methanobacterium alkalithermotolerans (Prokaryotes > Archaea > Methanobacteriota > Methanobacterium)
Projected from a reference pathway through KEGG orthologs, so not all of it need apply to this organism.
Class: Pathway map

## Reactions
  Hydrogen sulfide => L-Cysteine. O-Acetyl-L-serine + Hydrogen sulfide <=> L-Cysteine + Acetate (R00897, EC 2.5.1.47). Catalysed by cysteine synthase: cysK (HYG87_01310).

## Modules complete in this genome
  Cysteine biosynthesis, serine => cysteine (M00021)
